Bacteroides fragilis 638R (maitevs/proyecto_redes): Cofactor and Prosthetic Group Biosynthesis
Organism: Bacteroides fragilis 638R
97 reactions and 83 genes.
The model file names no subsystems; reactions are grouped by the subsystem or pathway that their identifiers have in BiGG, VMH, KEGG or MetaCyc, so a group may be only a fragment of its pathway.

reaction | equation | compartment | EC | gene rule | PMID
Pyridoxal Kinase | ATP-energy + Pyridoxal => ADP + H+ + Pyridoxal 5-phosphate | cytosol | 2.7.1.35 | 862962.26.peg.3551 | -
Adenosylcobyric acid synthase (glutamine-hydrolysing) | Adenosyl cobyrinate diamide + 4 ATP-energy + 4 L-glutamine + 4 H2O => Adenosyl-cobyric acid + 4 ADP + 4 L-glutamate + 4 H+ + 4 phosphate | cytosol | 6.3.5.10 | 862962.26.peg.2547 | -
Dihydrofolate synthase | ATP-energy + Dihydropteroate + L-glutamate => ADP + 7,8-Dihydrofolate + H+ + phosphate | cytosol | 6.3.2.12, 6.3.2.17 | 862962.26.peg.2948 and 862962.26.peg.2948 | -
Dihydrofolate Reductase | 7,8-Dihydrofolate + H+ + NADPH <=> NADP+ + 5,6,7,8-Tetrahydrofolate | cytosol | 1.5.1.3 | 862962.26.peg.1390 or 862962.26.peg.3693 or 862962.26.peg.4624 | -
Glutamyl-tRNA synthetase | ATP-energy + L-glutamate + TRNA (Glu) => AMP + L-Glutamyl-tRNA(Glu) + Diphosphate | cytosol | 6.1.1, 6.1.1.17, 6.1.1.24 | 862962.26.peg.4244 | -
Glutamyl-tRNA reductase | L-Glutamyl-tRNA(Glu) + H+ + NADPH => L-Glutamate 1-semialdehyde + NADP+ + TRNA (Glu) | cytosol | 1.2.1.70 | - | -
Glutamate-1-semialdehyde aminotransferase | L-Glutamate 1-semialdehyde <=> 5-Amino-4-oxopentanoate | cytosol | 5.4.3.8 | 862962.26.peg.3920 | -
Porphobilinogen Synthase | 2 5-Amino-4-oxopentanoate => H+ + 2 H2O + Porphobilinogen | cytosol | 4.2.1.24 | - | -
Hydroxymethylbilane Synthase | H2O + 4 Porphobilinogen => Hydroxymethylbilane + 4 Ammonium | cytosol | 2.5.1.61, 4.3.1.8 | - | -
Uroporphyrinogen-Iii Synthase | Hydroxymethylbilane => H2O + Uroporphyrinogen III | cytosol | 4.2.1.75 | - | -
Uroporphyrinogen methyltransferase | 2 S-Adenosyl-L-methionine + Uroporphyrinogen III => 2 H+ + 2 S-Adenosyl-L-homocysteine + Dihydrosirohydrochlorin | cytosol | 2.1.1.107 | - | -
Sirohydrochlorin dehydrogenase (NAD) | Dihydrosirohydrochlorin + NAD+ => H+ + NADH + Sirohydrochlorin | cytosol | 1.3.1.76 | - | -
Sirohydrochlorin ferrochelatase | Fe2+ + Sirohydrochlorin => 2 H+ + Siroheme | cytosol | 4.99.1.4 | - | -
O-Phospho-4-hydroxy-L-threonine:2-oxoglutarate aminotransferase | L-glutamate + 2-Oxo-3-hydroxy-4-phosphobutanoate <=> 2-Oxoglutarate + O-Phospho-4-hydroxy-L-threonine | cytosol | 2.6.1.52 | 862962.26.peg.2176 | -
4-Hydroxy-L-threonine synthase | H2O + O-Phospho-4-hydroxy-L-threonine => 4-Hydroxy-L-threonine + phosphate | cytosol | 4.2.3, 4.2.3.1 | 862962.26.peg.625 | -
Pyridoxine 5-phosphate synthase | 1-deoxy-D-xylulose 5-phosphate + NAD+ + O-Phospho-4-hydroxy-L-threonine => CO2 + H+ + 2 H2O + NADH + Pyridoxine 5-phosphate + phosphate | cytosol | - | 862962.26.peg.3962 | -
Pyridoxine 5-phosphate oxidase (anaerboic | NAD+ + Pyridoxine 5-phosphate => H+ + NADH + Pyridoxal 5-phosphate | cytosol | - | 862962.26.peg.1481 | -
Cobinamide adenyltransferase | ATP-energy + Cobinamide + H+ <=> Adenosyl cobinamide + Triphosphate(5-) | cytosol | 2.5.1.17 | 862962.26.peg.4312 or 862962.26.peg.2557 | -
Adenosyl cobinamide kinase | Adenosyl cobinamide + ATP-energy => Adenosyl cobinamide phosphate + ADP + H+ | cytosol | 2.7.1.156 | 862962.26.peg.2541 | -
Adenosyl cobinamide phosphate guanyltransferase | Adenosyl cobinamide phosphate + GTP + H+ => Adenosine-GDP-cobinamide + Diphosphate | cytosol | 2.7.7.62 | 862962.26.peg.2541 | -
Adenosylcobalamin 5-phosphate synthase | Adenosine-GDP-cobinamide + N1-(alpha-D-ribosyl)-5,6-dimethylbenzimidazole => Adenosylcobalamin + GMP + H+ | cytosol | 2.7.8.26 | 862962.26.peg.2543 | -
Cob(I)alamin adenosyltransferase | ATP-energy + Cob(I)alamin + H+ <=> Adenosylcobalamin + Triphosphate(5-) | cytosol | 2.5.1.17 | 862962.26.peg.4312 or 862962.26.peg.2557 | -
Chorismate pyruvate lyase | Chorismate => 4-hydroxybenzoate + Pyruvate | cytosol | 4.1.3.40 | - | -
Hydroxybenzoate octaprenyltransferase | All-trans-Octaprenyl diphosphate + 4-hydroxybenzoate => Diphosphate + 3-Octaprenyl-4-hydroxybenzoate + H+ | cytosol | 2.5.1.39 | - | -
Octaprenyl-hydroxybenzoate decarboxylase | 3-Octaprenyl-4-hydroxybenzoate + H+ => 2-Octaprenylphenol + CO2 | cytosol | 4.1.1.98 | - | -
2-Octaprenylphenol hydroxylase (anaerobic) | 2-Octaprenylphenol + 2 ATP-energy + 3 H2O + NAD+ => 2-Octaprenyl-6-hydroxyphenol + 2 ADP + 3 H+ + NADH + 2 phosphate | cytosol | - | - | -
2-octaprenyl-6-hydroxyphenol methylase | 2-Octaprenyl-6-hydroxyphenol + S-Adenosyl-L-methionine => 2-Octaprenyl-6-methoxyphenol + S-Adenosyl-L-homocysteine + H+ | cytosol | 2.1.1.222 | - | -
2-octaprenyl-6-methoxyphenol hydroxylase (anaerobic) | 2-Octaprenyl-6-methoxyphenol + 2 ATP-energy + 3 H2O + NAD+ => 2-Octaprenyl-6-methoxy-1,4-benzoquinol + 2 ADP + 3 H+ + NADH + 2 phosphate | cytosol | - | - | -
2-Octaprenyl-6-methoxy-benzoquinol methylase | 2-Octaprenyl-6-methoxy-1,4-benzoquinol + S-Adenosyl-L-methionine => 2-Octaprenyl-3-methyl-6-methoxy- 1,4-benzoquinol + S-Adenosyl-L-homocysteine + H+ | cytosol | 2.1.1.201 | - | -
2-Octaprenyl-3-methyl-6-methoxy-1,4-benzoquinol hydroxylase (anaerobic) | 2-Octaprenyl-3-methyl-6-methoxy- 1,4-benzoquinol + 2 ATP-energy + 3 H2O + NAD+ => 2-Octaprenyl-3-methyl-5-hydroxy-6-methoxy-1,4-benzoquinol + 2 ADP + 3 H+ + NADH + 2 phosphate | cytosol | - | - | -
3-Dimethylubiquinonol 3-methyltransferase | 2-Octaprenyl-3-methyl-5-hydroxy-6-methoxy-1,4-benzoquinol + S-Adenosyl-L-methionine => S-Adenosyl-L-homocysteine + H+ + Ubiquinol-8 | cytosol | 2.1.1.64 | - | -
1-deoxy-D-xylulose 5-phosphate synthase | Glyceraldehyde 3-phosphate + H+ + Pyruvate => CO2 + 1-deoxy-D-xylulose 5-phosphate | cytosol | 2.2.1.7 | 862962.26.peg.4354 or 862962.26.peg.874 | -
Thiazole phosphate synthesis | ATP-energy + L-cysteine + 1-deoxy-D-xylulose 5-phosphate + L-tyrosine => 4-Hydroxy-benzyl alcohol + 4-Methyl-5-(2-phosphoethyl)-thiazole + L-alanine + AMP + CO2 + H2O + Diphosphate | cytosol | - | 862962.26.peg.2625 and 862962.26.peg.2621 and (862962.26.peg.2624 or 862962.26.peg.3887) and 862962.26.peg.2619 | -
Thiamine-phosphate diphosphorylase | 2-Methyl-4-amino-5-hydroxymethylpyrimidine diphosphate + 4-Methyl-5-(2-phosphoethyl)-thiazole + H+ => Diphosphate + Thiamin monophosphate | cytosol | 2.5.1.3 | 862962.26.peg.2626 or 862962.26.peg.2620 | -
Thiamine-phosphate kinase | ATP-energy + Thiamin monophosphate => ADP + Thiamine diphosphate | cytosol | 2.7.4.16 | 862962.26.peg.3430 | -
8-amino-7-oxononanoate synthase | L-alanine + H+ + Pimeloyl-CoA <=> 8-Amino-7-oxononanoate + CO2 + CoA | cytosol | 2.3.1.47 | 862962.26.peg.1624 or 862962.26.peg.2022 | -
Adenosylmethionine-8-amino-7-oxononanoate transaminase | 8-Amino-7-oxononanoate + S-Adenosyl-L-methionine <=> S-Adenosyl-4-methylthio-2-oxobutanoate + 7,8-Diaminononanoate | cytosol | 2.6.1.62 | 862962.26.peg.1625 | -
Dethiobiotin synthase | ATP-energy + CO2 + 7,8-Diaminononanoate => ADP + Dethiobiotin + 3 H+ + phosphate | cytosol | 6.3.3.3 | 862962.26.peg.1622 | -
Biotin synthase | S-Adenosyl-L-methionine + Dethiobiotin + Sulfur => Biotin + 5-Deoxyadenosine + H+ + L-methionine | cytosol | 2.8.1.6 | 862962.26.peg.1625 | -
5-deoxyadenosine nuclosidase | 5-Deoxyadenosine + H2O => 5-deoxyribose + Adenine | cytosol | - | - | -
Precorrin-2 C20-methyltransferase | S-Adenosyl-L-methionine + Cobalt-precorrin 2 => S-Adenosyl-L-homocysteine + Cobalt-precorrin 3 + H+ | cytosol | 2.1.1.151 | 862962.26.peg.2348 | -
Precorrin-3B C17-methyltransferase | S-Adenosyl-L-methionine + Cobalt-precorrin 3 => S-Adenosyl-L-homocysteine + Cobalt-precorrin 4 | cytosol | 2.1.1.131 | 862962.26.peg.2574 | -
Precorrin-6A reductase | Cobalt-precorrin 6 + H+ + NADPH => Cobalt-dihydro-precorrin 6 + NADP+ | cytosol | 1.3.1.54 | 862962.26.peg.2577 | -
Oxygen Independent coproporphyrinogen-III oxidase | 2 S-Adenosyl-L-methionine + Coproporphyrinogen III => 2 CO2 + 2 5-Deoxyadenosine + 2 L-methionine + Protoporphyrinogen IX | cytosol | 1.3.98.3, 1.3.99.22 | 862962.26.peg.1979 | -
3-methyl-2-oxobutanoate hydroxymethyltransferase | 3-methyl-2-oxobutanoate + H2O + 5,10-Methylenetetrahydrofolate => 2-Dehydropantoate + 5,6,7,8-Tetrahydrofolate | cytosol | 2.1.2.11 | 862962.26.peg.2321 | -
Guanosine-3,5-bis(diphosphate) 3-diphosphatase | H2O + Guanosine 3,5-bis(diphosphate) => GDP + Diphosphate | cytosol | 3.1.7.2 | 862962.26.peg.762 | -
Acyl-carrier protein synthase | Apoprotein [Acyl Carrier Protein] + CoA => Acyl carrier protein + H+ + Adenosine 3,5-bismonophosphate(4-) | cytosol | 2.7.8.7 | - | -
4-amino-4-deoxychorismate synthase | Chorismate + L-glutamine => 4-amino-4-deoxychorismate + L-glutamate | cytosol | 2.6.1.85 | 862962.26.peg.2398 or 862962.26.peg.2758 or 862962.26.peg.2758 | -
4-aminobenzoate synthase | 4-amino-4-deoxychorismate => 4-Aminobenzoate + H+ + Pyruvate | cytosol | 4.1.3.38 | 862962.26.peg.2399 | -
Dihydropteroate synthase | 4-Aminobenzoate + 6-hydroxymethyl-dihydropterin pyrophosphate => Dihydropteroate + Diphosphate | cytosol | 2.5.1.15 | 862962.26.peg.474 | -
5-amino-6-(5-phosphoribosylamino)uracil reductase | 5-Amino-6-(5-phosphoribosylamino)uracil + H+ + NADPH => 5-Amino-6-(5-phosphoribitylamino)uracil + NADP+ | cytosol | 1.1.1.193 | 862962.26.peg.531 | -
Pyrimidine phosphatase | 5-Amino-6-(5-phosphoribitylamino)uracil + H2O => 4-(1-D-ribitylamino)-5-aminouracil + phosphate | cytosol | 3.1.3.-, 3.1.3.104 | - | -
Riboflavin synthase | 4-(1-D-ribitylamino)-5-aminouracil + 3,4-dihydroxy-2-butanone 4-phosphate => 2 H2O + phosphate + 6,7-Dimethyl-8-(1-D-ribityl)lumazine + H+ | cytosol | 2.5.1.78, 2.5.1.9 | 862962.26.peg.953 | -
Riboflavin synthase | 2 6,7-Dimethyl-8-(1-D-ribityl)lumazine + 2 H+ => Riboflavin + 4-(1-D-ribitylamino)-5-aminouracil | cytosol | 2.5.1.9 | 862962.26.peg.2860 | -
Riboflavin Kinase | ATP-energy + Riboflavin => ADP + FMN + H+ | cytosol | 2.7.1.26 | 862962.26.peg.4414 and 862962.26.peg.4414 | -
FMN reductase | FMN + H+ + NADPH => Reduced FMN + NADP+ | cytosol | 1.5.1.-, 1.5.1.38, 1.5.1.39 | 862962.26.peg.3838 or 862962.26.peg.2182 or 862962.26.peg.3118 | -
FMN Adenylyltransferase | ATP-energy + FMN => Diphosphate + FAD | cytosol | 2.7.7.2 | 862962.26.peg.4414 and 862962.26.peg.4414 | -
Aspartate 1-Decarboxylase | L-aspartate + H+ => Beta-alanine + CO2 | cytosol | 4.1.1.11, 4.1.1.15 | 862962.26.peg.1005 | -
Pantothenate synthase | Beta-alanine + ATP-energy + (R)-Pantoate => AMP + H+ + (R)-Pantothenate + Diphosphate | cytosol | 6.3.2.1 | 862962.26.peg.1004 | -
Pantothenate Kinase | ATP-energy + (R)-Pantothenate => D-4-Phosphopantothenate + ADP + H+ | cytosol | 2.7.1.33 | 862962.26.peg.1072 | -
3,4-Dihydroxy-2-butanone-4-phosphate synthase | D-ribulose 5-phosphate(2-) => 3,4-dihydroxy-2-butanone 4-phosphate + Formate + H+ | cytosol | 4.1.99.12 | 862962.26.peg.608 and (862962.26.peg.608 or 862962.26.peg.1139) | -
Dephospho Coenzyme A Kinase | ATP-energy + Dephospho-CoA => ADP + CoA + H+ | cytosol | 2.7.1.24 | 862962.26.peg.1232 | -
Erythrose 4-phosphate dehydrogenase | D-Erythrose 4-phosphate + H2O + NAD+ <=> 4-Phospho-D-erythronate + 2 H+ + NADH | cytosol | 1.2.1.72 | 862962.26.peg.963 | -
Erythronate 4-phosphate (4per) dehydrogenase | 4-Phospho-D-erythronate + NAD+ <=> H+ + NADH + 2-Oxo-3-hydroxy-4-phosphobutanoate | cytosol | 1.1.1.290 | 862962.26.peg.171 | -
GTP Cyclohydrolase I | GTP + H2O => 7,8-dihydroneopterin 3-triphosphate(4-) + Formate + H+ | cytosol | 3.5.4.16 | 862962.26.peg.3959 | -
GTP diphosphokinase | ATP-energy + GTP => AMP + Guanosine 3-diphosphate 5-triphosphate + H+ | cytosol | 2.7.6.5 | 862962.26.peg.762 or 862962.26.peg.2324 | -
Hydroxyethylthiazole kinase | 4-Methyl-5-(2-hydroxyethyl)-thiazole + ATP-energy => 4-Methyl-5-(2-phosphoethyl)-thiazole + ADP + H+ | cytosol | 2.7.1.50 | 862962.26.peg.2786 | -
2-C-methyl-D-erythritol 4-phosphate cytidylyltransferase | 2-C-methyl-D-erythritol 4-phosphate + CTP + H+ => 4-(cytidine 5-diphospho)-2-C-methyl-D-erythritol + Diphosphate | cytosol | 2.7.7.60 | 862962.26.peg.3967 | -
4-(cytidine 5-diphospho)-2-C-methyl-D-erythritol kinase | 4-(cytidine 5-diphospho)-2-C-methyl-D-erythritol + ATP-energy => 2-phospho-4-(cytidine 5-diphospho)-2-C-methyl-D-erythritol + ADP + H+ | cytosol | 2.7.1.148 | 862962.26.peg.2677 | -
2-C-methyl-D-erythritol 2,4-cyclodiphosphate synthase | 2-phospho-4-(cytidine 5-diphospho)-2-C-methyl-D-erythritol => 2-C-methyl-D-erythritol 2,4-cyclodiphosphate + CMP | cytosol | 4.6.1.12 | 862962.26.peg.4013 | -
2C-methyl-D-erythritol 2,4 cyclodiphosphate dehydratase | 2-C-methyl-D-erythritol 2,4-cyclodiphosphate + NADH => 1-hydroxy-2-methyl-2-(E)-butenyl 4-diphosphate + H2O + NAD+ | cytosol | - | 862962.26.peg.4434 | -
1-hydroxy-2-methyl-2-(E)-butenyl 4-diphosphate reductase (dmpp) | NADH + 1-hydroxy-2-methyl-2-(E)-butenyl 4-diphosphate + 2 H+ => H2O + NAD+ + Dimethylallyl diphosphate | cytosol | 1.17.1.2 | 862962.26.peg.3705 | -
Isopentenyl-Diphosphate D-Isomerase | Isopentenyl diphosphate <=> Dimethylallyl diphosphate | cytosol | 5.3.3.2 | 862962.26.peg.3877 | -
Dimethylallyltranstransferase | Dimethylallyl diphosphate + Isopentenyl diphosphate => Diphosphate + Geranyl diphosphate + H+ | cytosol | 2.5.1.1 | (862962.26.peg.91 or 862962.26.peg.3702) and 862962.26.peg.91 and (862962.26.peg.91 or 862962.26.peg.3702) and (862962.26.peg.91 or 862962.26.peg.3702) | -
Geranyltranstransferase | Geranyl diphosphate + Isopentenyl diphosphate => Farnesyl diphosphate + Diphosphate | cytosol | 2.5.1.10 | (862962.26.peg.91 or 862962.26.peg.3702) and 862962.26.peg.91 and (862962.26.peg.91 or 862962.26.peg.3702) and (862962.26.peg.91 or 862962.26.peg.3702) | -
1-hydroxy-2-methyl-2-(E)-butenyl 4-diphosphate reductase (ipdp) | H+ + 1-hydroxy-2-methyl-2-(E)-butenyl 4-diphosphate + NADH => H2O + Isopentenyl diphosphate + NAD+ | cytosol | 1.17.1.2 | 862962.26.peg.3705 | -
NAD Kinase | ATP-energy + NAD+ => ADP + H+ + NADP+ | cytosol | 2.7.1.23 | 862962.26.peg.3973 | -
NAD synthase (nh3) | ATP-energy + Deamino-NAD+ + Ammonium => AMP + H+ + NAD+ + Diphosphate | cytosol | 6.3.1.5, 6.3.5.1 | 862962.26.peg.3123 | -
Phosphopantothenoylcysteine Decarboxylase | N-((R)-4-Phosphopantothenoyl)-L-cysteine + H+ => CO2 + Pantetheine 4-phosphate | cytosol | 4.1.1.36 | 862962.26.peg.2953 and 862962.26.peg.2953 | -
6-hydroxymethyl-dihydropterin pyrophosphokinase | 6-hydroxymethyl dihydropterin + ATP-energy => 6-hydroxymethyl-dihydropterin pyrophosphate + AMP + H+ | cytosol | 2.7.6.3 | 862962.26.peg.2380 or 862962.26.peg.58 | -
L-aspartate oxidase | L-aspartate + O2 => H+ + Hydrogen peroxide + Iminoaspartate | cytosol | 1.4.3.16 | 862962.26.peg.21 | -
Quinolinate synthase | Dihydroxyacetone phosphate + Iminoaspartate => 2 H2O + phosphate + Quinolinate(2-) | cytosol | 2.5.1.72 | 862962.26.peg.4747 | -
Nicotinate-Nucleotide Diphosphorylase (Carboxylating) | 2 H+ + 5-Phospho-alpha-D-ribose 1-diphosphate + Quinolinate(2-) => CO2 + Nicotinate-D-ribonucleotide + Diphosphate | cytosol | 2.4.2.19 | 862962.26.peg.1495 | -
Nicotinate-nucleotide dimethylbenzimidazole phosphoribosyltransferase | 5,6-Dimethylbenzimidazole + Nicotinate-D-ribonucleotide => N1-(5-Phospho-alpha-D-ribosyl)-5,6-dimethylbenzimidazole + H+ + Nicotinate | cytosol | 2.4.2.21 | 862962.26.peg.2542 | -
Alpha-ribazole 5-phosphate phosphatase | N1-(5-Phospho-alpha-D-ribosyl)-5,6-dimethylbenzimidazole + H2O => phosphate + N1-(alpha-D-ribosyl)-5,6-dimethylbenzimidazole | cytosol | 3.1.3.73 | 862962.26.peg.2544 | -
Isochorismate synthase | Chorismate <=> Isochorismate | cytosol | 5.4.4.2 | 862962.26.peg.1330 or 862962.26.peg.1330 | -
Isochorismatase | H2O + Isochorismate => 2,3-Dihydro-2,3-dihydroxybenzoate + Pyruvate | cytosol | 3.3.2.1 | 862962.26.peg.3490 or 862962.26.peg.2054 | -
Pyridoxamine Kinase | ATP-energy + Pyridoxamine => ADP + H+ + Pyridoxamine 5-phosphate | cytosol | 2.7.1.35 | 862962.26.peg.3551 | -
Pyridoxine Kinase | ATP-energy + Pyridoxine => ADP + H+ + Pyridoxine 5-phosphate | cytosol | 2.7.1.35 | 862962.26.peg.3551 | -
O-succinylbenzoate-CoA synthase | 2-Succinyl-6-hydroxy-2,4-cyclohexadiene-1-carboxylate => H2O + O-Succinylbenzoate | cytosol | 4.2.1.113 | 862962.26.peg.1334 | -
O-succinylbenzoate-CoA ligase | ATP-energy + CoA + O-Succinylbenzoate => AMP + Diphosphate + O-Succinylbenzoyl-CoA | cytosol | 6.2.1.26 | 862962.26.peg.1335 | -
Naphthoate synthase | O-Succinylbenzoyl-CoA => CoA + 1,4-Dihydroxy-2-naphthoate | cytosol | 4.1.3.36 | 862962.26.peg.1333 | -
1,4-dihydroxy-2-naphthoate octaprenyltransferase | All-trans-Octaprenyl diphosphate + 1,4-Dihydroxy-2-naphthoate => CO2 + Diphosphate + 2-Demethylmenaquinol 8 | cytosol | 2.5.1.74 | 862962.26.peg.3668 | -
1,4-dihydroxy-2-naphthoate octaprenyltransferase | 1,4-Dihydroxy-2-naphthoate + All-trans-Octaprenyl diphosphate => 2-Demethylmenaquinone 8 + CO2 + H+ + Diphosphate | cytosol | - | - | -
4-amino-2-methyl-5-phosphomethylpyrimidine synthetase | 5-amino-1-(5-phospho-D-ribosyl)imidazole + H2O + NAD+ => 4-Amino-2-methyl-5-phosphomethylpyrimidine + 2 Formate + 3 H+ + NADH | cytosol | - | - | -
Phosphomethylpyrimidine kinase | 4-Amino-2-methyl-5-phosphomethylpyrimidine + ATP-energy => 2-Methyl-4-amino-5-hydroxymethylpyrimidine diphosphate + ADP | cytosol | 2.7.4.7 | - | -
Thiamine kinase | ATP-energy + Thiamin => ADP + H+ + Thiamin monophosphate | cytosol | 2.7.1.89 | - | -

Genes: 862962.26.peg.3551, 862962.26.peg.3877, 862962.26.peg.2541, 862962.26.peg.2547, 862962.26.peg.2543, 862962.26.peg.4312, 862962.26.peg.2557, 862962.26.peg.2348, 862962.26.peg.2574, 862962.26.peg.2577, 862962.26.peg.2542, 862962.26.peg.2544, 862962.26.peg.3838, 862962.26.peg.2182, 862962.26.peg.3118, 862962.26.peg.1979, 862962.26.peg.2321, 862962.26.peg.1004, 862962.26.peg.762, 862962.26.peg.625, 862962.26.peg.2399, 862962.26.peg.2398, 862962.26.peg.2758, 862962.26.peg.1625, 862962.26.peg.1624, 862962.26.peg.2022, 862962.26.peg.531, 862962.26.peg.1005, 862962.26.peg.2677, 862962.26.peg.608, 862962.26.peg.1139, 862962.26.peg.1622, 862962.26.peg.1390, 862962.26.peg.3693, 862962.26.peg.4624, 862962.26.peg.2948, 862962.26.peg.91, 862962.26.peg.3702, 862962.26.peg.3705, 862962.26.peg.1232, 862962.26.peg.4354, 862962.26.peg.874, 862962.26.peg.963, 862962.26.peg.4414, 862962.26.peg.3920, 862962.26.peg.4244, 862962.26.peg.3959, 862962.26.peg.2324, 862962.26.peg.2786, 862962.26.peg.4434, 862962.26.peg.4013, 862962.26.peg.3967, 862962.26.peg.3973, 862962.26.peg.3123, 862962.26.peg.1495, 862962.26.peg.2176, 862962.26.peg.1072, 862962.26.peg.2953, 862962.26.peg.4747, 862962.26.peg.953, 862962.26.peg.2860, 862962.26.peg.2625, 862962.26.peg.2621, 862962.26.peg.2624, 862962.26.peg.3887, 862962.26.peg.2619, 862962.26.peg.2626, 862962.26.peg.2620, 862962.26.peg.2380, 862962.26.peg.58, 862962.26.peg.474, 862962.26.peg.21, 862962.26.peg.3668, 862962.26.peg.1330, 862962.26.peg.3490, 862962.26.peg.2054, 862962.26.peg.1333, 862962.26.peg.171, 862962.26.peg.1335, 862962.26.peg.1334, 862962.26.peg.3962, 862962.26.peg.1481, 862962.26.peg.3430